Reactions with no subsystem in Colwellia psychrerythraea 34H (part 1 of 2)
Subsystem of KBase model GCF_000012325.1, a genome-scale metabolic model of Colwellia psychrerythraea 34H. It holds 224 reactions and 210 genes.

reaction | equation | compartment | EC | gene rule | PMID
palmitoyl-lipoteichoic acid synthesis (n=24), linked, glucose substituted | 24 UDP-glucose + Palmitoyllipoteichoic acid (n=24), linked, unsubstituted ⇌ 24 UDP + Palmitoyllipoteichoic acid (n=24), linked, glucose substituted | cytosol | 2.4.1.52 | CPS_RS18825 | -
FACOAL160(ISO) | ATP + CoA + fa6 → PPi + AMP + fa6coa | cytosol | 6.2.1.3 | CPS_RS15290 and CPS_RS02955 and CPS_RS03020 and CPS_RS05300 and CPS_RS15240 | -
isohexadecanoyl-1-acylglycerol-3-phosphate O-acyltransferase | fa6coa + 1-isohexadecanoyl-sn-glycerol 3-phosphate → CoA + H+ + 1,2-diisohexadecanoyl-sn-glycerol 3-phosphate | cytosol | 2.3.1.51 | CPS_RS21310 and CPS_RS04525 | -
isohexadecanoyl-phosphatidate cytidylyltransferase | CTP + 1,2-diisohexadecanoyl-sn-glycerol 3-phosphate ⇌ PPi + H+ + CDP-1,2-diisohexadecanoylglycerol | cytosol | 2.7.7.41 | CPS_RS06930 | -
isohexadecanoyl-CDPdiacylglycerol-serine O-phosphatidyltransferase | L-Serine + CDP-1,2-diisohexadecanoylglycerol → CMP + 2 H+ + Diisohexadecanoylphosphatidylserine | cytosol | 2.7.8.8 | CPS_RS04115 | -
isohexadecanoyl-phosphatidylserine decarboxylase | 2 H+ + Diisohexadecanoylphosphatidylserine ⇌ CO2 + Diisohexadecanoylphosphatidylethanolamine | cytosol | 4.1.1.65 | CPS_RS19615 | -
isohexadecanoyl-CDPdiacylglycerol:sn-glycerol-3-phosphate 3-phosphatidyltransferase | Glycerol-3-phosphate + CDP-1,2-diisohexadecanoylglycerol ⇌ CMP + Diisohexadecanoylphosphatidylglycerophosphate | cytosol | 2.7.8.5 | CPS_RS14625 | -
isohexadecanoyl-Phosphatidylglycerophosphate phosphohydrolase | H2O + Diisohexadecanoylphosphatidylglycerophosphate → Phosphate + H+ + Diisohexadecanoylphosphatidylglycerol | cytosol | 3.1.3.27 | CPS_RS06825 | -
isohexadecanoyl-cardiolipin synthase | 2 Diisohexadecanoylphosphatidylglycerol ⇌ Glycerol + Isohexadecanoylcardiolipin (B. subtilis) | cytosol | - | CPS_RS13610 | -
stearoyl-cardiolipin synthase | 2 Phosphatidylglycerol dioctadecanoyl ⇌ Glycerol + Stearoylcardiolipin (B. subtilis) | cytosol | - | CPS_RS13610 | -
isoheptadecanoyl-cardiolipin synthase | 2 Diisoheptadecanoylphosphatidylglycerol ⇌ Glycerol + Isoheptadecanoylcardiolipin (B. subtilis) | cytosol | - | CPS_RS13610 | -
anteisoheptadecanoyl-cardiolipin synthase | 2 Dianteisoheptadecanoylphosphatidylglycerol ⇌ Glycerol + Anteisoheptadecanoylcardiolipin (B. subtilis) | cytosol | - | CPS_RS13610 | -
myristoyl-cardiolipin synthase | 2 Phosphatidylglycerol ditetradecanoyl ⇌ Glycerol + Myristoylcardiolipin (B. subtilis) | cytosol | - | CPS_RS13610 | -
isopentadecanoyl-cardiolipin synthase | 2 Diisopentadecanoylphosphatidylglycerol ⇌ Glycerol + Isopentadecanoylcardiolipin (B. subtilis) | cytosol | - | CPS_RS13610 | -
palmitoyl-cardiolipin synthase | 2 Phosphatidylglycerol dihexadecanoyl ⇌ Glycerol + Palmitoylcardiolipin (B. subtilis) | cytosol | - | CPS_RS13610 | -
isotetradecanoyl-cardiolipin synthase | 2 Diisotetradecanoylphosphatidylglycerol ⇌ Glycerol + Isotetradecanoylcardiolipin (B. subtilis) | cytosol | - | CPS_RS13610 | -
anteisopentadecanoyl-cardiolipin synthase | 2 Dianteisopentadecanoylphosphatidylglycerol ⇌ Glycerol + Anteisopentadecanoylcardiolipin (B. subtilis) | cytosol | - | CPS_RS13610 | -
GramNegativeBiomass auto biomass | 35.5403 H2O + 40.1102 ATP + 0.00309647 NAD + 0.00309647 NADP + 0.00309647 CoA + 0.00309647 FAD + 0.00309647 Pyridoxal phosphate + 0.00309647 S-Adenosyl-L-methionine + 0.219088 L-Glutamate + 0.00309647 Heme + 0.00309647 Mn2+ + 0.50987 Glycine + 0.00309647 Zn2+ + 0.427934 L-Alanine + 0.135407 GTP + 0.285438 L-Lysine + 0.200831 L-Aspartate + 0.00309647 GSH + 0.00309647 Sulfate + 0.246697 L-Arginine + 0.0841036 CTP + 0.219088 L-Glutamine + 0.179456 L-Serine + 0.00309647 TPP + 0.00309647 Cu2+ + 0.127801 L-Methionine + 0.0908319 UTP + 0.00309647 Ca2+ + 0.0472019 L-Tryptophan + 0.154519 L-Phenylalanine + 0.120677 L-Tyrosine + 0.0761465 L-Cysteine + 0.00309647 Tetrahydrofolate + 0.00309647 Cl- + 0.375389 L-Leucine + 0.0198681 dATP + 0.00309647 Putrescine + 0.0792636 L-Histidine + 0.184355 L-Proline + 0.200831 L-Asparagine + 0.00309647 Co2+ + 0.352233 L-Valine + 0.211073 L-Threonine + 0.00309647 Calomide + 0.00309647 10-Formyltetrahydrofolate + 0.00309647 K+ + 0.00309647 Riboflavin + 0.0121772 dGTP + 0.00309647 Mg + 0.00309647 Spermidine + 0.241799 L-Isoleucine + 0.00309647 5-Methyltetrahydrofolate + 0.0121772 dCTP + 0.0198681 TTP + 0.00309647 Siroheme + 0.0250106 Bactoprenyl diphosphate + 0.00309647 Fe2+ + 0.00309647 fe3 + 0.00309647 ACP + 0.00309647 2-Demethylmenaquinone 8 + 0.0250106 core oligosaccharide lipid A + 0.00309647 Menaquinone 8 + 0.010648 phosphatidylethanolamine dioctadecanoyl + 0.010648 Phosphatidylglycerol dioctadecanoyl + 0.00309647 Ubiquinone-8 + 0.0250106 Peptidoglycan polymer (n subunits) + 0.010648 Diisoheptadecanoylphosphatidylethanolamine + 0.010648 Dianteisoheptadecanoylphosphatidylethanolamine + 0.010648 Diisoheptadecanoylphosphatidylglycerol + 0.010648 Dianteisoheptadecanoylphosphatidylglycerol + 0.010648 Stearoylcardiolipin (B. subtilis) + 0.010648 Isoheptadecanoylcardiolipin (B. subtilis) + 0.010648 Anteisoheptadecanoylcardiolipin (B. subtilis) + Protein biosynthesis + DNA replication + RNA transcription → 40 ADP + 39.9969 Phosphate + 0.484609 PPi + 40 H+ + 0.00309647 Dimethylbenzimidazole + 0.00309647 Cobinamide + Biomass + 0.00309647 apo-ACP + 0.0250106 Peptidoglycan polymer (n-1 subunits) | cytosol | - | - | -
Peptidoglycan subunit synthesis | Undecaprenyl-diphospho-N-acetylmuramoyl--N-acetylglucosamine-L-ala-D-glu-meso-2-6-diaminopimeloyl-D-ala-D-ala + Peptidoglycan polymer (n-1 subunits) ⇌ Bactoprenyl diphosphate + Peptidoglycan polymer (n subunits) | cytosol | - | CPS_RS02085 and CPS_RS19250 | -
isohexadecanoyl-Diacylglycerol kinase | ATP + 1,2-Diisohexadecanoyl-sn-glycerol ⇌ ADP + 1,2-diisohexadecanoyl-sn-glycerol 3-phosphate | cytosol | 2.7.1.107 | CPS_RS12105 | -
isohexadecanoyl-glycerol-3-phosphate O-acyltransferase | Glycerol-3-phosphate + fa6coa → CoA + 1-isohexadecanoyl-sn-glycerol 3-phosphate | cytosol | 2.3.1.15 | CPS_RS00605 or (CPS_RS19415 and CPS_RS10220) | -
14-methyl-pentadecanoyl-ACP:[acyl-carrier-protein] transferase | CoA + 2 H+ + 14-methyl-pentadecanoyl-ACP ⇌ fa6coa + ACP | cytosol | 2.3.1.0 | CPS_RS10225 | -
[Acyl-carrier-protein] acetyltransferase | CoA + Myristoyl-ACP ⇌ Myristoyl-CoA + ACP | cytosol | - | CPS_RS10225 | -
myristoyl-glycerol-3-phosphate O-acyltransferase | Glycerol-3-phosphate + Myristoyl-CoA → CoA + 1-tetradecanoyl-sn-glycerol 3-phosphate | cytosol | 2.3.1.15 | CPS_RS00605 or (CPS_RS19415 and CPS_RS10220) | -
myristoyl-1-acylglycerol-3-phosphate O-acyltransferase | H+ + Myristoyl-CoA + 1-tetradecanoyl-sn-glycerol 3-phosphate → CoA + 1,2-ditetradecanoyl-sn-glycerol 3-phosphate | cytosol | 2.3.1.51 | CPS_RS21310 and CPS_RS04525 | -
stearyl-ACP:[acyl-carrier-protein] transferase | CoA + H+ + Octodecanoyl-ACP ⇌ strcoa + ACP | cytosol | 2.3.1.3 | CPS_RS10225 | -
stearoyl-1-acylglycerol-3-phosphate O-acyltransferase | H+ + strcoa + 1-octadecanoyl-sn-glycerol 3-phosphate → CoA + 1,2-dioctadecanoyl-sn-glycerol 3-phosphate | cytosol | 2.3.1.51 | CPS_RS21310 and CPS_RS04525 | -
13-methyl-tetra-decanoyl-ACP:[acyl-carrier-protein] transferase | CoA + 2 H+ + 13-methyl-tetra-decanoyl-ACP ⇌ fa3coa + ACP | cytosol | 2.3.1.0 | CPS_RS10225 | -
isopentadecanoyl-glycerol-3-phosphate O-acyltransferase | Glycerol-3-phosphate + fa3coa → CoA + 1-isopentadecanoyl-sn-glycerol 3-phosphate | cytosol | 2.3.1.15 | CPS_RS00605 or (CPS_RS19415 and CPS_RS10220) | -
isopentadecanoyl-1-acylglycerol-3-phosphate O-acyltransferase | fa3coa + 1-isopentadecanoyl-sn-glycerol 3-phosphate → CoA + H+ + 1,2-diisopentadecanoyl-sn-glycerol 3-phosphate | cytosol | 2.3.1.51 | CPS_RS21310 and CPS_RS04525 | -
isopentadecanoyl-Diacylglycerol kinase | ATP + 1,2-Diisopentadecanoyl-sn-glycerol ⇌ ADP + 1,2-diisopentadecanoyl-sn-glycerol 3-phosphate | cytosol | 2.7.1.107 | CPS_RS12105 | -
isopentadecanoyl-phosphatidate cytidylyltransferase | CTP + 1,2-diisopentadecanoyl-sn-glycerol 3-phosphate ⇌ PPi + H+ + CDP-1,2-diisopentadecanoylglycerol | cytosol | 2.7.7.41 | CPS_RS06930 | -
isopentadecanoyl-CDPdiacylglycerol:sn-glycerol-3-phosphate 3-phosphatidyltransferase | Glycerol-3-phosphate + CDP-1,2-diisopentadecanoylglycerol ⇌ CMP + Diisopentadecanoylphosphatidylglycerophosphate | cytosol | 2.7.8.5 | CPS_RS14625 | -
isopentadecanoyl-Phosphatidylglycerophosphate phosphohydrolase | H2O + Diisopentadecanoylphosphatidylglycerophosphate → Phosphate + H+ + Diisopentadecanoylphosphatidylglycerol | cytosol | 3.1.3.27 | CPS_RS06825 | -
isopentadecanoyl-CDPdiacylglycerol-serine O-phosphatidyltransferase | L-Serine + CDP-1,2-diisopentadecanoylglycerol → CMP + 2 H+ + Diisopentadecanoylphosphatidylserine | cytosol | 2.7.8.8 | CPS_RS04115 | -
isopentadecanoyl-phosphatidylserine decarboxylase | 2 H+ + Diisopentadecanoylphosphatidylserine ⇌ CO2 + Diisopentadecanoylphosphatidylethanolamine | cytosol | 4.1.1.65 | CPS_RS19615 | -
2-methylbutanoyl-CoA:[acyl-carrier-protein] transferase | 2-Methylbutyryl-CoA + ACP ⇌ CoA + H+ + 2-methylbutyryl-ACP | cytosol | 2.3.1.0 | CPS_RS10225 | -
4-methyl-3-oxo-hexanoyl-ACP:malonyl-[acyl-carrier-protein] C-acyltransferase (decarboxylating) | Malonyl-acyl-carrierprotein- + 2-methylbutyryl-ACP → CO2 + ACP + 4-methyl-3-oxo-hexanoyl-ACP | cytosol | 2.3.1.0 | CPS_RS21555 and CPS_RS10240 and CPS_RS04765 | -
2-methylpropionyl-CoA:[acyl-carrier-protein] transferase | Isobutyryl-CoA + ACP ⇌ CoA + H+ + isobutyryl-ACP | cytosol | 2.3.1.0 | CPS_RS10225 | -
2-methylpropionyl-ACP:malonyl-[acyl-carrier-protein] C-acyltransferase (decarboxylating) | Malonyl-acyl-carrierprotein- + isobutyryl-ACP → CO2 + ACP + 4-methyl-3-oxo-pentanoyl-ACP | cytosol | 2.3.1.0 | CPS_RS21555 and CPS_RS10240 and CPS_RS04765 | -
14-methyl-hexa-decanoyl-ACP:[acyl-carrier-protein] transferase | CoA + 2 H+ + 14-methyl-hexa-decanoyl-ACP ⇌ fa12coa + ACP | cytosol | 2.3.1.0 | CPS_RS10225 | -
anteisoheptadecanoyl-1-acylglycerol-3-phosphate O-acyltransferase | fa12coa + 1-anteisoheptadecanoyl-sn-glycerol 3-phosphate → CoA + H+ + 1,2-dianteisoheptadecanoyl-sn-glycerol 3-phosphate | cytosol | 2.3.1.51 | CPS_RS21310 and CPS_RS04525 | -
anteisoheptadecanoyl-Diacylglycerol kinase | ATP + 1,2-Dianteisoheptadecanoyl-sn-glycerol ⇌ ADP + 1,2-dianteisoheptadecanoyl-sn-glycerol 3-phosphate | cytosol | 2.7.1.107 | CPS_RS12105 | -
anteisoheptadecanoyl-phosphatidate cytidylyltransferase | CTP + 1,2-dianteisoheptadecanoyl-sn-glycerol 3-phosphate ⇌ PPi + H+ + CDP-1,2-dianteisoheptadecanoylglycerol | cytosol | 2.7.7.41 | CPS_RS06930 | -
anteisoheptadecanoyl-CDPdiacylglycerol-serine O-phosphatidyltransferase | L-Serine + CDP-1,2-dianteisoheptadecanoylglycerol → CMP + 2 H+ + Dianteisoheptadecanoylphosphatidylserine | cytosol | 2.7.8.8 | CPS_RS04115 | -
anteisoheptadecanoyl-phosphatidylserine decarboxylase | 2 H+ + Dianteisoheptadecanoylphosphatidylserine ⇌ CO2 + Dianteisoheptadecanoylphosphatidylethanolamine | cytosol | 4.1.1.65 | CPS_RS19615 | -
anteisoheptadecanoyl-CDPdiacylglycerol:sn-glycerol-3-phosphate 3-phosphatidyltransferase | Glycerol-3-phosphate + CDP-1,2-dianteisoheptadecanoylglycerol ⇌ CMP + Dianteisoheptadecanoylphosphatidylglycerophosphate | cytosol | 2.7.8.5 | CPS_RS14625 | -
anteisoheptadecanoyl-Phosphatidylglycerophosphate phosphohydrolase | H2O + Dianteisoheptadecanoylphosphatidylglycerophosphate → Phosphate + H+ + Dianteisoheptadecanoylphosphatidylglycerol | cytosol | 3.1.3.27 | CPS_RS06825 | -
anteisoheptadecanoyl-glycerol-3-phosphate O-acyltransferase | Glycerol-3-phosphate + fa12coa → CoA + 1-anteisoheptadecanoyl-sn-glycerol 3-phosphate | cytosol | 2.3.1.15 | CPS_RS00605 or (CPS_RS19415 and CPS_RS10220) | -
12-methyl-tetra-decanoyl-ACP:[acyl-carrier-protein] transferase | CoA + 2 H+ + 12-methyl-tetra-decanoyl-ACP ⇌ fa4coa + ACP | cytosol | 2.3.1.0 | CPS_RS10225 | -
anteisopentadecanoyl-glycerol-3-phosphate O-acyltransferase | Glycerol-3-phosphate + fa4coa → CoA + 1-anteisopentadecanoyl-sn-glycerol 3-phosphate | cytosol | 2.3.1.15 | CPS_RS00605 or (CPS_RS19415 and CPS_RS10220) | -
anteisopentadecanoyl-1-acylglycerol-3-phosphate O-acyltransferase | fa4coa + 1-anteisopentadecanoyl-sn-glycerol 3-phosphate → CoA + H+ + 1,2-dianteisopentadecanoyl-sn-glycerol 3-phosphate | cytosol | 2.3.1.51 | CPS_RS21310 and CPS_RS04525 | -
anteisopentadecanoyl-phosphatidate cytidylyltransferase | CTP + 1,2-dianteisopentadecanoyl-sn-glycerol 3-phosphate ⇌ PPi + H+ + CDP-1,2-dianteisopentadecanoylglycerol | cytosol | 2.7.7.41 | CPS_RS06930 | -
anteisopentadecanoyl-CDPdiacylglycerol-serine O-phosphatidyltransferase | L-Serine + CDP-1,2-dianteisopentadecanoylglycerol → CMP + 2 H+ + Dianteisopentadecanoylphosphatidylserine | cytosol | 2.7.8.8 | CPS_RS04115 | -
anteisopentadecanoyl-phosphatidylserine decarboxylase | 2 H+ + Dianteisopentadecanoylphosphatidylserine ⇌ CO2 + Dianteisopentadecanoylphosphatidylethanolamine | cytosol | 4.1.1.65 | CPS_RS19615 | -
anteisopentadecanoyl-CDPdiacylglycerol:sn-glycerol-3-phosphate 3-phosphatidyltransferase | Glycerol-3-phosphate + CDP-1,2-dianteisopentadecanoylglycerol ⇌ CMP + Dianteisopentadecanoylphosphatidylglycerophosphate | cytosol | 2.7.8.5 | CPS_RS14625 | -
anteisopentadecanoyl-Phosphatidylglycerophosphate phosphohydrolase | H2O + Dianteisopentadecanoylphosphatidylglycerophosphate → Phosphate + H+ + Dianteisopentadecanoylphosphatidylglycerol | cytosol | 3.1.3.27 | CPS_RS06825 | -
anteisopentadecanoyl-Diacylglycerol kinase | ATP + 1,2-Dianteisopentadecanoyl-sn-glycerol ⇌ ADP + 1,2-dianteisopentadecanoyl-sn-glycerol 3-phosphate | cytosol | 2.7.1.107 | CPS_RS12105 | -
12-methyl-tridecanoyl-ACP:[acyl-carrier-protein] transferase | CoA + 2 H+ + 12-methyl-tridecanoyl-ACP ⇌ fa1coa + ACP | cytosol | 2.3.1.0 | CPS_RS10225 | -
isotetradecanoyl-1-acylglycerol-3-phosphate O-acyltransferase | fa1coa + 1-isotetradecanoyl-sn-glycerol 3-phosphate → CoA + H+ + 1,2-diisotetradecanoyl-sn-glycerol 3-phosphate | cytosol | 2.3.1.51 | CPS_RS21310 and CPS_RS04525 | -
isotetradecanoyl-phosphatidate cytidylyltransferase | CTP + 1,2-diisotetradecanoyl-sn-glycerol 3-phosphate ⇌ PPi + H+ + CDP-1,2-diisotetradecanoylglycerol | cytosol | 2.7.7.41 | CPS_RS06930 | -
isotetradecanoyl-CDPdiacylglycerol-serine O-phosphatidyltransferase | L-Serine + CDP-1,2-diisotetradecanoylglycerol → CMP + 2 H+ + Diisotetradecanoylphosphatidylserine | cytosol | 2.7.8.8 | CPS_RS04115 | -
isotetradecanoyl-phosphatidylserine decarboxylase | 2 H+ + Diisotetradecanoylphosphatidylserine ⇌ CO2 + Diisotetradecanoylphosphatidylethanolamine | cytosol | 4.1.1.65 | CPS_RS19615 | -
isotetradecanoyl-CDPdiacylglycerol:sn-glycerol-3-phosphate 3-phosphatidyltransferase | Glycerol-3-phosphate + CDP-1,2-diisotetradecanoylglycerol ⇌ CMP + Diisotetradecanoylphosphatidylglycerophosphate | cytosol | 2.7.8.5 | CPS_RS14625 | -
isotetradecanoyl-Phosphatidylglycerophosphate phosphohydrolase | H2O + Diisotetradecanoylphosphatidylglycerophosphate → Phosphate + H+ + Diisotetradecanoylphosphatidylglycerol | cytosol | 3.1.3.27 | CPS_RS06825 | -
isotetradecanoyl-Diacylglycerol kinase | ATP + 1,2-Diisotetradecanoyl-sn-glycerol ⇌ ADP + 1,2-diisotetradecanoyl-sn-glycerol 3-phosphate | cytosol | 2.7.1.107 | CPS_RS12105 | -
isotetradecanoyl-glycerol-3-phosphate O-acyltransferase | Glycerol-3-phosphate + fa1coa → CoA + 1-isotetradecanoyl-sn-glycerol 3-phosphate | cytosol | 2.3.1.15 | CPS_RS00605 or (CPS_RS19415 and CPS_RS10220) | -
15-methyl-hexa-decanoyl-ACP:[acyl-carrier-protein] transferase | CoA + 2 H+ + 15-methyl-hexa-decanoyl-ACP ⇌ fa11coa + ACP | cytosol | 2.3.1.0 | CPS_RS10225 | -
isoheptadecanoyl-glycerol-3-phosphate O-acyltransferase | Glycerol-3-phosphate + fa11coa → CoA + 1-isoheptadecanoyl-sn-glycerol 3-phosphate | cytosol | 2.3.1.15 | CPS_RS00605 or (CPS_RS19415 and CPS_RS10220) | -
isoheptadecanoyl-1-acylglycerol-3-phosphate O-acyltransferase | fa11coa + 1-isoheptadecanoyl-sn-glycerol 3-phosphate → CoA + H+ + 1,2-diisoheptadecanoyl-sn-glycerol 3-phosphate | cytosol | 2.3.1.51 | CPS_RS21310 and CPS_RS04525 | -
isoheptadecanoyl-Diacylglycerol kinase | ATP + 1,2-Diisoheptadecanoyl-sn-glycerol ⇌ ADP + 1,2-diisoheptadecanoyl-sn-glycerol 3-phosphate | cytosol | 2.7.1.107 | CPS_RS12105 | -
isoheptadecanoyl-phosphatidate cytidylyltransferase | CTP + 1,2-diisoheptadecanoyl-sn-glycerol 3-phosphate ⇌ PPi + H+ + CDP-1,2-diisoheptadecanoylglycerol | cytosol | 2.7.7.41 | CPS_RS06930 | -
isoheptadecanoyl-CDPdiacylglycerol-serine O-phosphatidyltransferase | L-Serine + CDP-1,2-diisoheptadecanoylglycerol → CMP + 2 H+ + Diisoheptadecanoylphosphatidylserine | cytosol | 2.7.8.8 | CPS_RS04115 | -
isoheptadecanoyl-phosphatidylserine decarboxylase | 2 H+ + Diisoheptadecanoylphosphatidylserine ⇌ CO2 + Diisoheptadecanoylphosphatidylethanolamine | cytosol | 4.1.1.65 | CPS_RS19615 | -
isoheptadecanoyl-CDPdiacylglycerol:sn-glycerol-3-phosphate 3-phosphatidyltransferase | Glycerol-3-phosphate + CDP-1,2-diisoheptadecanoylglycerol ⇌ CMP + Diisoheptadecanoylphosphatidylglycerophosphate | cytosol | 2.7.8.5 | CPS_RS14625 | -
isoheptadecanoyl-Phosphatidylglycerophosphate phosphohydrolase | H2O + Diisoheptadecanoylphosphatidylglycerophosphate → Phosphate + H+ + Diisoheptadecanoylphosphatidylglycerol | cytosol | 3.1.3.27 | CPS_RS06825 | -
3-methylbutanoyl-CoA:[acyl-carrier-protein] transferase | Isovaleryl-CoA + ACP ⇌ CoA + H+ + isovaleryl-ACP | cytosol | 2.3.1.0 | CPS_RS10225 | -
3-methylbutanoyl-ACP:malonyl-[acyl-carrier-protein] C-acyltransferase (decarboxylating) | Malonyl-acyl-carrierprotein- + isovaleryl-ACP → CO2 + ACP + 5-methyl-3-oxo-hexanoyl-ACP | cytosol | 2.3.1.0 | CPS_RS21555 and CPS_RS10240 and CPS_RS04765 | -
5-methyl-3-oxo-hexanoyl-ACP:NADP+ oxidoreductase | NADPH + H+ + 5-methyl-3-oxo-hexanoyl-ACP ⇌ NADP + 5-methyl-3-hydroxy-hexanoyl-ACP | cytosol | 1.1.1.0 | CPS_RS02975 and CPS_RS16675 and CPS_RS10230 | -
5-methyl-3-hydroxy-hexanoyl-ACP hydro-lyase | 5-methyl-3-hydroxy-hexanoyl-ACP → H2O + 5-methyl-trans-hex-2-enoyl-ACP | cytosol | 4.2.1.0 | - | -
5-methyl-trans-hex-2-enoyl-ACP:NADP+ oxidoreductase (A-specific) | NADPH + H+ + 5-methyl-trans-hex-2-enoyl-ACP → NADP + 5-methyl-hexanoyl-ACP | cytosol | 1.3.1.0 | - | -
5-methyl-hexanoyl-ACP:malonyl-[acyl-carrier-protein] C-acyltransferase (decarboxylating) | Malonyl-acyl-carrierprotein- + 5-methyl-hexanoyl-ACP → CO2 + ACP + 7-methyl-3-oxo-octanoyl-ACP | cytosol | 2.3.1.0 | CPS_RS21555 and CPS_RS10240 and CPS_RS04765 | -
7-methyl-3-oxo-octanoyl-ACP:NADP+ oxidoreductase | NADPH + H+ + 7-methyl-3-oxo-octanoyl-ACP ⇌ NADP + 7-methyl-3-hydroxy-octanoyl-ACP | cytosol | 1.1.1.0 | CPS_RS02975 and CPS_RS16675 and CPS_RS10230 | -
7-methyl-3-hydroxy-octanoyl-ACP hydro-lyase | 7-methyl-3-hydroxy-octanoyl-ACP → H2O + 7-methyl-trans-oct-2-enoyl-ACP | cytosol | 4.2.1.0 | - | -
7-methyl-trans-oct-2-enoyl-ACP:NADP+ oxidoreductase (A-specific) | NADPH + H+ + 7-methyl-trans-oct-2-enoyl-ACP → NADP + 7-methyl-octanoyl-ACP | cytosol | 1.3.1.0 | - | -
7-methyl-octanoyl-ACP:malonyl-[acyl-carrier-protein] C-acyltransferase (decarboxylating) | Malonyl-acyl-carrierprotein- + 7-methyl-octanoyl-ACP → CO2 + ACP + 9-methyl-3-oxo-decanoyl-ACP | cytosol | 2.3.1.0 | CPS_RS21555 and CPS_RS10240 and CPS_RS04765 | -
9-methyl-3-oxo-decanoyl-ACP:NADP+ oxidoreductase | NADPH + H+ + 9-methyl-3-oxo-decanoyl-ACP ⇌ NADP + 9-methyl-3-hydroxy-decanoyl-ACP | cytosol | 1.1.1.0 | CPS_RS10230 and CPS_RS02975 and CPS_RS16675 | -
9-methyl-3-hydroxy-decanoyl-ACP hydro-lyase | 9-methyl-3-hydroxy-decanoyl-ACP → H2O + 9-methyl-trans-dec-2-enoyl-ACP | cytosol | 4.2.1.0 | - | -
9-methyl-trans-dec-2-enoyl-ACP:NAD+ oxidoreductase (A-specific) | NADH + H+ + 9-methyl-trans-dec-2-enoyl-ACP → NAD + 9-methyl-decanoyl-ACP | cytosol | 1.3.1.0 | - | -
9-methyl-decanoyl-ACP:malonyl-[acyl-carrier-protein] C-acyltransferase (decarboxylating) | Malonyl-acyl-carrierprotein- + 9-methyl-decanoyl-ACP → CO2 + ACP + 11-methyl-3-oxo-dodecanoyl-ACP | cytosol | 2.3.1.0 | CPS_RS21555 and CPS_RS10240 and CPS_RS04765 | -
11-methyl-3-oxo-dodecanoyl-ACP:NADP+ oxidoreductase | NADPH + H+ + 11-methyl-3-oxo-dodecanoyl-ACP ⇌ NADP + 11-methyl-3-hydroxy-dodecanoyl-ACP | cytosol | 1.1.1.0 | CPS_RS10230 and CPS_RS02975 and CPS_RS16675 | -
11-methyl-3-hydroxy-dodecanoyl-ACP hydro-lyase | 11-methyl-3-hydroxy-dodecanoyl-ACP → H2O + 11-methyl-trans-dodec-2-enoyl-ACP | cytosol | 4.2.1.0 | - | -
11-methyl-trans-dodec-2-enoyl-ACP:NAD+ oxidoreductase (A-specific) | NADH + H+ + 11-methyl-trans-dodec-2-enoyl-ACP → NAD + 11-methyl-dodecanoyl-ACP | cytosol | 1.3.1.0 | - | -
11-methyl-dodecanoyl-ACP:malonyl-[acyl-carrier-protein] C-acyltransferase (decarboxylating) | Malonyl-acyl-carrierprotein- + 11-methyl-dodecanoyl-ACP → CO2 + ACP + 13-methyl-3-oxo-tetra-decanoyl-ACP | cytosol | 2.3.1.0 | CPS_RS21555 and CPS_RS10240 and CPS_RS04765 | -
13-methyl-3-oxo-tetra-decanoyl-ACP:NADP+ oxidoreductase | NADPH + H+ + 13-methyl-3-oxo-tetra-decanoyl-ACP ⇌ NADP + 13-methyl-3-hydroxy-tetra-decanoyl-ACP | cytosol | 1.1.1.0 | CPS_RS02975 and CPS_RS16675 and CPS_RS10230 | -
13-methyl-3-hydroxy-tetra-decanoyl-ACP hydro-lyase | 13-methyl-3-hydroxy-tetra-decanoyl-ACP → H2O + 13-methyl-trans-tetra-dec-2-enoyl-ACP | cytosol | 4.2.1.0 | - | -
13-methyl-trans-tetra-dec-2-enoyl-ACP:NAD+ oxidoreductase (A-specific) | NADH + H+ + 13-methyl-trans-tetra-dec-2-enoyl-ACP → NAD + 13-methyl-tetra-decanoyl-ACP | cytosol | 1.3.1.0 | - | -
13-methyl-tetra-decanoyl-ACP:malonyl-[acyl-carrier-protein] C-acyltransferase (decarboxylating) | Malonyl-acyl-carrierprotein- + 13-methyl-tetra-decanoyl-ACP → CO2 + ACP + 15-methyl-3-oxo-hexa-decanoyl-ACP | cytosol | 2.3.1.0 | CPS_RS21555 and CPS_RS10240 and CPS_RS04765 | -
15-methyl-3-oxo-hexa-decanoyl-ACP:NADP+ oxidoreductase | NADPH + H+ + 15-methyl-3-oxo-hexa-decanoyl-ACP ⇌ NADP + 15-methyl-3-hydroxy-hexa-decanoyl-ACP | cytosol | 1.1.1.0 | CPS_RS02975 and CPS_RS16675 and CPS_RS10230 | -
15-methyl-3-hydroxy-hexa-decanoyl-ACP hydro-lyase | 15-methyl-3-hydroxy-hexa-decanoyl-ACP → H2O + 15-methyl-trans-hexa-dec-2-enoyl-ACP | cytosol | 4.2.1.0 | - | -
15-methyl-trans-hexa-dec-2-enoyl-ACP:NADP+ oxidoreductase (A-specific) | NADPH + H+ + 15-methyl-trans-hexa-dec-2-enoyl-ACP → NADP + 15-methyl-hexa-decanoyl-ACP | cytosol | 1.3.1.0 | - | -
4-methyl-3-oxo-pentanoyl-ACP:NADP+ oxidoreductase | NADPH + H+ + 4-methyl-3-oxo-pentanoyl-ACP ⇌ NADP + 4-methyl-3-hydroxy-pentanoyl-ACP | cytosol | 1.1.1.0 | CPS_RS02975 and CPS_RS16675 and CPS_RS10230 | -
4-methyl-3-oxo-hexanoyl-ACP:NADP+ oxidoreductase | NADPH + H+ + 4-methyl-3-oxo-hexanoyl-ACP ⇌ NADP + 4-methyl-3-hydroxy-hexanoyl-ACP | cytosol | 1.1.1.0 | CPS_RS10230 and CPS_RS02975 and CPS_RS16675 | -
4-methyl-3-hydroxy-hexanoyl-ACP hydro-lyase | 4-methyl-3-hydroxy-hexanoyl-ACP → H2O + 4-methyl-trans-hex-2-enoyl-ACP | cytosol | 4.2.1.0 | - | -
4-methyl-trans-hex-2-enoyl-ACP:NADP+ oxidoreductase (A-specific) | NADPH + H+ + 4-methyl-trans-hex-2-enoyl-ACP → NADP + 4-methyl-hexanoyl-ACP | cytosol | 1.3.1.0 | - | -
4-methyl-hexanoyl-ACP:malonyl-[acyl-carrier-protein] C-acyltransferase (decarboxylating) | Malonyl-acyl-carrierprotein- + 4-methyl-hexanoyl-ACP → CO2 + ACP + 6-methyl-3-oxo-octanoyl-ACP | cytosol | 2.3.1.0 | CPS_RS21555 and CPS_RS10240 and CPS_RS04765 | -
6-methyl-3-oxo-octanoyl-ACP:NADP+ oxidoreductase | NADPH + H+ + 6-methyl-3-oxo-octanoyl-ACP ⇌ NADP + 6-methyl-3-hydroxy-octanoyl-ACP | cytosol | 1.1.1.0 | CPS_RS10230 and CPS_RS16675 and CPS_RS02975 | -
6-methyl-3-hydroxy-octanoyl-ACP hydro-lyase | 6-methyl-3-hydroxy-octanoyl-ACP → H2O + 6-methyl-trans-oct-2-enoyl-ACP | cytosol | 4.2.1.0 | - | -
6-methyl-trans-oct-2-enoyl-ACP:NAD+ oxidoreductase (A-specific) | NADH + H+ + 6-methyl-trans-oct-2-enoyl-ACP → NAD + 6-methyl-octanoyl-ACP | cytosol | 1.3.1.0 | - | -
6-methyl-octanoyl-ACP:malonyl-[acyl-carrier-protein] C-acyltransferase (decarboxylating) | Malonyl-acyl-carrierprotein- + 6-methyl-octanoyl-ACP → CO2 + ACP + 8-methyl-3-oxo-decanoyl-ACP | cytosol | 2.3.1.0 | CPS_RS21555 and CPS_RS10240 and CPS_RS04765 | -
8-methyl-3-oxo-decanoyl-ACP:NADP+ oxidoreductase | NADPH + H+ + 8-methyl-3-oxo-decanoyl-ACP ⇌ NADP + 8-methyl-3-hydroxy-decanoyl-ACP | cytosol | 1.1.1.0 | CPS_RS02975 and CPS_RS16675 and CPS_RS10230 | -
8-methyl-3-hydroxy-decanoyl-ACP hydro-lyase | 8-methyl-3-hydroxy-decanoyl-ACP → H2O + 8-methyl-trans-dec-2-enoyl-ACP | cytosol | 4.2.1.0 | - | -
8-methyl-trans-dec-2-enoyl-ACP:NAD+ oxidoreductase (A-specific) | NADH + H+ + 8-methyl-trans-dec-2-enoyl-ACP → NAD + 8-methyl-decanoyl-ACP | cytosol | 1.3.1.0 | - | -
8-methyl-decanoyl-ACP:malonyl-[acyl-carrier-protein] C-acyltransferase (decarboxylating) | Malonyl-acyl-carrierprotein- + 8-methyl-decanoyl-ACP → CO2 + ACP + 10-methyl-3-oxo-dodecanoyl-ACP | cytosol | 2.3.1.0 | CPS_RS21555 and CPS_RS10240 and CPS_RS04765 | -